Exchange and demand reactions in an organism or community that the file does not name
Subsystem of Rectum.out.p_ctg.gfa.seq.fa.len.circular.fa.122 (ParkinsonLab/ChickenGIT_modeling), a genome-scale metabolic model of an organism or community that the file does not name. It holds 96 reactions.

Boundary reactions, extracellular space, both ways: Phosphate; Mn2+; Zn2+; Co2+; Ni2+; fe3; H+; Ca2+; Cu2+; Fe2+; Na+; K+; Mg; H2O; NH3; H2S; Cl-; Sulfate; L-Tryptophan; L-Histidine; L-Serine; L-Arginine; L-Glutamine; Chorismate; L-Cysteine; L-Isoleucine; L-Leucine; L-Lysine; L-Methionine; L-Phenylalanine; L-Proline; L-Threonine; L-Tyrosine; L-Valine; PAN; Thiamin; Riboflavin.
Boundary reactions, extracellular space, leaves the system: Guanosine; Inosine; Adenosine; Cd2+; Puromycin; Xanthosine; Deoxyguanosine; Decanoate; ddca; Myristic acid; tetradecenoate; Palmitate; hexadecenoate; ocdca; octadecenoate; Hexanoate; octanoate; Hg2+; Pb; CO2; O2; 5-Methylthio-D-ribose; Acetate; Propionate; Urea; (R)-1,2-Propanediol; 1,2-Propanediol; Acetaldehyde; HCN; DMSO; Methyl sulfide; Ethanol; Formaldehyde; D-Glyceraldehyde; H2O2; H2; indol; Molybdate; Nitrous oxide; NO; Propanal; (CH3)3NO; MTTL; Methane; CO; Methanol; N2; hn; n-Butanol; Acetone; 1,3-Propanediol; Ornithine; Putrescine; Pantoate; Pyruvate; L-Alanine; CoA.
Boundary reactions, cytosol, leaves the system: p-Cresol; Biomass.